Metabolic pathways - Mycobacterium saskatchewanense (part 6 of 9)
KEGG pathway msak01100
Organism: Mycobacterium saskatchewanense (Prokaryotes > Bacteria > Actinomycetota > Mycobacterium)
Derived from the reference map by orthology, which does not show that the pathway is active here.

Further reactions
  2-Oxoglutarate <=> L-Glutamate. L-Glutamate + NADP+ + H2O <=> 2-Oxoglutarate + Ammonia + NADPH + H+ (R00248, EC 1.4.1.13). Catalysed by glutamate synthase (NADPH) large chain: gltB (MSAS_33120); glutamate synthase (NADPH) small chain: gltD (MSAS_33110).
  S-Adenosylmethioninamine <=> 5'-Methylthioadenosine. S-Adenosylmethioninamine + Putrescine <=> 5'-Methylthioadenosine + Spermidine (R01920, EC 2.5.1.16). Catalysed by spermidine synthase: speE (MSAS_00630).
  5'-Methylthioadenosine <=> S-Methyl-5-thio-D-ribose 1-phosphate. 5'-Methylthioadenosine + Orthophosphate <=> Adenine + S-Methyl-5-thio-D-ribose 1-phosphate (R01402, EC 2.4.2.28). Catalysed by 5'-methylthioadenosine phosphorylase: mtnP (MSAS_42630); purine-nucleoside/S-methyl-5'-thioadenosine phosphorylase / adenosine deaminase: MSAS_11000.
  Cobalt-sirohydrochlorin <=> Cobalt-factor III. Cobalt-sirohydrochlorin + S-Adenosyl-L-methionine <=> Cobalt-factor III + S-Adenosyl-L-homocysteine (R05808, EC 2.1.1.151). Catalysed by precorrin-2 C20-methyltransferase / precorrin-3B C17-methyltransferase: cobIJ.
  Cobalt-precorrin 4 <=> Cobalt-precorrin 5A. Cobalt-precorrin 4 + S-Adenosyl-L-methionine <=> Cobalt-precorrin 5A + S-Adenosyl-L-homocysteine (R05810, EC 2.1.1.271). Catalysed by precorrin-4/cobalt-precorrin-4 C11-methyltransferase: cobM.
  Cobalt-precorrin 6 <=> Cobalt-dihydro-precorrin 6. Cobalt-precorrin 6 + NADH + H+ <=> Cobalt-dihydro-precorrin 6 + NAD+ (R05812, EC 1.3.1.106). Catalysed by precorrin-6A/cobalt-precorrin-6A reductase: cobK.
  Cobalt-dihydro-precorrin 6 <=> Cobalt-precorrin 7. Cobalt-dihydro-precorrin 6 + S-Adenosyl-L-methionine <=> Cobalt-precorrin 7 + S-Adenosyl-L-homocysteine + CO2 (R07774, EC 2.1.1.196). Catalysed by precorrin-6B C5,15-methyltransferase / cobalt-precorrin-6B C5,C15-methyltransferase: cobL.
  Cobalt-precorrin 7 <=> Cobalt-precorrin 8. Cobalt-precorrin 7 + S-Adenosyl-L-methionine <=> Cobalt-precorrin 8 + S-Adenosyl-L-homocysteine (R07775, EC 2.1.1.289). Catalysed by precorrin-6B C5,15-methyltransferase / cobalt-precorrin-6B C5,C15-methyltransferase: cobL.
  Cobalt-precorrin 8 <=> Cobyrinate (R05814, EC 5.4.99.60). Catalysed by precorrin-8X/cobalt-precorrin-8 methylmutase: cobH.
  Cobyrinate <=> Cob(II)yrinate a,c diamide. Cobyrinate + 2 L-Glutamine + 2 ATP + 2 H2O <=> Cob(II)yrinate a,c diamide + 2 L-Glutamate + 2 ADP + 2 Orthophosphate (R05815, EC 6.3.5.11). Catalysed by cobyrinic acid a,c-diamide synthase: cobB_3.
  Phytyl diphosphate + Homogentisate <=> 2-Methyl-6-phytylquinol. Phytyl diphosphate + Homogentisate <=> 2-Methyl-6-phytylquinol + Diphosphate + CO2 (R07500, EC 2.5.1.115). Catalysed by homogentisate phytyltransferase / homogentisate geranylgeranyltransferase: MSAS_37510.
  Geranylgeranyl diphosphate + Homogentisate <=> 6-Geranylgeranyl-2-methylbenzene-1,4-diol. Geranylgeranyl diphosphate + Homogentisate <=> Diphosphate + 6-Geranylgeranyl-2-methylbenzene-1,4-diol + CO2 (R10708, EC 2.5.1.116). Catalysed by homogentisate phytyltransferase / homogentisate geranylgeranyltransferase: MSAS_37510.
  trans-Anhydromevalonate 5-phosphate <=> Isopentenyl phosphate. trans-Anhydromevalonate 5-phosphate <=> Isopentenyl phosphate + CO2 (R12895, EC 4.1.1.126). Catalysed by flavin prenyltransferase: MSAS_27900.
  Dolichyl phosphate D-mannose + [Protein]-L-serine <=> (Man)1 (Ser/Thr)1. Dolichyl phosphate D-mannose + [Protein]-L-serine <=> Dolichyl phosphate + G13027 (R07620, EC 2.4.1.109). Catalysed by dolichyl-phosphate-mannose-protein mannosyltransferase: pmt (MSAS_23530).
  5-Aminopentanoate <=> 5-Oxopentanoate. 5-Aminopentanoate + 2-Oxoglutarate <=> 5-Oxopentanoate + L-Glutamate (R02274, EC 2.6.1.48). Catalysed by 4-aminobutyrate aminotransferase / (S)-3-amino-2-methylpropionate transaminase / 5-aminovalerate transaminase: gabT.
  5-Oxopentanoate <=> Glutarate. 5-Oxopentanoate + NAD+ + H2O <=> Glutarate + NADH + H+ (R02401, EC 1.2.1.20). Catalysed by succinate-semialdehyde dehydrogenase / glutarate-semialdehyde dehydrogenase: gabD2, MSAS_11740, gabD1.
  Glutaryl-CoA <=> Crotonoyl-CoA. Glutaryl-CoA + Electron-transferring flavoprotein <=> Crotonoyl-CoA + Reduced electron-transferring flavoprotein + CO2 (R02488, EC 1.3.8.6). Catalysed by glutaryl-CoA dehydrogenase: fadE7 (MSAS_40320).
  D-Glycerate <=> 2-Phospho-D-glycerate. D-Glycerate + ATP <=> 2-Phospho-D-glycerate + ADP (R08572, EC 2.7.1.165). Catalysed by glycerate 2-kinase: MSAS_11540, glxK (MSAS_49380).
  D-Ribulose 1,5-bisphosphate <=> 2-Phosphoglycolate + 3-Phospho-D-glycerate. D-Ribulose 1,5-bisphosphate + Oxygen <=> 3-Phospho-D-glycerate + 2-Phosphoglycolate (R03140, EC 4.1.1.39). Catalysed by ribulose-bisphosphate carboxylase large chain: cbbL; ribulose-bisphosphate carboxylase small chain: MSAS_22830.
  2-Phosphoglycolate <=> Glycolate. 2-Phosphoglycolate + H2O <=> Glycolate + Orthophosphate (R01334, EC 3.1.3.18). Catalysed by phosphoglycolate phosphatase: MSAS_12010.
  Glycolate + Oxygen <=> Glyoxylate + Hydrogen peroxide (R00475, EC 1.1.3.15). Catalysed by glycolate dehydrogenase FAD-linked subunit: MSAS_12690, MSAS_20310, MSAS_37050, MSAS_49360.
  3-Ketoglutaryl-[acp] methyl ester <=> 3-Hydroxyglutaryl-[acp] methyl ester. 3-Ketoglutaryl-[acp] methyl ester + NADPH + H+ <=> 3-Hydroxyglutaryl-[acp] methyl ester + NADP+ (R10116, EC 1.1.1.100). Catalysed by 3-oxoacyl-[acyl-carrier protein] reductase: MSAS_10160, fabG_2, MSAS_18910, fabG2, MSAS_23650, MSAS_26380, MSAS_29020, MSAS_30780, MSAS_31730, MSAS_35470, fabG4, MSAS_45010, fabG_3, MSAS_56940.
  3-Ketopimeloyl-[acp] methyl ester <=> 3-Hydroxypimeloyl-[acp] methyl ester. 3-Ketopimeloyl-[acp] methyl ester + NADPH + H+ <=> 3-Hydroxypimeloyl-[acp] methyl ester + NADP+ (R10120, EC 1.1.1.100). Catalysed by 3-oxoacyl-[acyl-carrier protein] reductase: MSAS_10160, fabG_2, MSAS_18910, fabG2, MSAS_23650, MSAS_26380, MSAS_29020, MSAS_30780, MSAS_31730, MSAS_35470, fabG4, MSAS_45010, fabG_3, MSAS_56940.
  Guanosine <=> alpha-D-Ribose 1-phosphate. Guanosine + Orthophosphate <=> Guanine + alpha-D-Ribose 1-phosphate (R02147, EC 2.4.2.1). Catalysed by purine-nucleoside phosphorylase: punA; purine-nucleoside/S-methyl-5'-thioadenosine phosphorylase / adenosine deaminase: MSAS_11000.
  D-Ribulose 1-phosphate <=> Glycerone phosphate. D-Ribulose 1-phosphate <=> Glycerone phosphate + Glycolaldehyde (R12696, EC 4.1.2.17). Catalysed by L-fuculose-phosphate aldolase: fucA (MSAS_45480).
  4-Hydroxy-3-polyprenylbenzoate <=> 2-Polyprenylphenol. 2-Polyprenylphenol + CO2 <=> 4-Hydroxy-3-polyprenylbenzoate (R04985, EC 4.1.1.98). Catalysed by flavin prenyltransferase: MSAS_27900.
  2-Methoxy-6-all-trans-polyprenyl-1,4-benzoquinol <=> 5-Methoxy-2-methyl-3-(all-trans-polyprenyl)benzene-1,4-diol. S-Adenosyl-L-methionine + 2-Methoxy-6-all-trans-polyprenyl-1,4-benzoquinol <=> S-Adenosyl-L-homocysteine + 5-Methoxy-2-methyl-3-(all-trans-polyprenyl)benzene-1,4-diol (R09737, EC 2.1.1.201). Catalysed by demethylmenaquinone methyltransferase / 2-methoxy-6-polyprenyl-1,4-benzoquinol methylase: menG.
  D-Xylulose <=> D-Xylulose 5-phosphate. ATP + D-Xylulose <=> ADP + D-Xylulose 5-phosphate (R01639, EC 2.7.1.17). Catalysed by xylulokinase: xylB (MSAS_45500).
  Pyruvate <=> L-Alanine. L-Alanine + 2-Oxoglutarate <=> Pyruvate + L-Glutamate (R00258, EC 2.6.1.2). Catalysed by alanine-synthesizing transaminase: aspC (MSAS_40930).
  (6Z,9Z,12Z,15Z,18Z,21Z)-Tetracosahexaenoyl-CoA => (2E,6Z,9Z,12Z,15Z,18Z,21Z)-Tetracosaheptaenoyl-CoA. (6Z,9Z,12Z,15Z,18Z,21Z)-Tetracosahexaenoyl-CoA + Oxygen <=> (2E,6Z,9Z,12Z,15Z,18Z,21Z)-Tetracosaheptaenoyl-CoA + Hydrogen peroxide (R07934, EC 1.3.3.6). Catalysed by acyl-CoA oxidase: MSAS_14710.
  (6Z,9Z,12Z,15Z,18Z)-Tetracosapentaenoyl-CoA => (2E,6Z,9Z,12Z,15Z,18Z)-Tetracosahexaenoyl-CoA. (6Z,9Z,12Z,15Z,18Z)-Tetracosapentaenoyl-CoA + Oxygen <=> (2E,6Z,9Z,12Z,15Z,18Z)-Tetracosahexaenoyl-CoA + Hydrogen peroxide (R07950, EC 1.3.3.6). Catalysed by acyl-CoA oxidase: MSAS_14710.
  Anthraniloyl-CoA <=> 2-Methylquinolin-4-ol. Anthraniloyl-CoA + 2 Malonyl-CoA <=> 2-Methylquinolin-4-ol + 3 CO2 + 3 CoA (R12049, EC 2.3.1.-). Catalysed by acyl carrier protein: acpM (MSAS_12190), MSAS_49740.
  Indoleglycerol phosphate <=> Indole. Indoleglycerol phosphate <=> Indole + D-Glyceraldehyde 3-phosphate (R02340, EC 4.2.1.20). Catalysed by tryptophan synthase alpha chain: trpA; tryptophan synthase beta chain: trpB.
  Acetate <=> Acetyl-CoA. ATP + Acetate + CoA <=> AMP + Diphosphate + Acetyl-CoA (R00235, EC 6.2.1.1). Catalysed by acetyl-CoA synthetase: acsA_1 (MSAS_30230), acsA_2 (MSAS_49780).
  2-Oxo-3-hydroxy-4-phosphobutanoate <=> O-Phospho-4-hydroxy-L-threonine. O-Phospho-4-hydroxy-L-threonine + 2-Oxoglutarate <=> 2-Oxo-3-hydroxy-4-phosphobutanoate + L-Glutamate (R05085, EC 2.6.1.52). Catalysed by phosphoserine aminotransferase: serC.
  Pyridoxine phosphate <=> Pyridoxal phosphate. Pyridoxine phosphate + Oxygen <=> Hydrogen peroxide + Pyridoxal phosphate (R00278, EC 1.4.3.5). Catalysed by pyridoxamine 5'-phosphate oxidase: pdxH (MSAS_25250).
  L-4-Hydroxyphenylglycine + L-Arginine + L-Serine <=> Nocardicin G. 5 ATP + 3 L-4-Hydroxyphenylglycine + L-Arginine + L-Serine + H2O <=> 5 AMP + 5 Diphosphate + Nocardicin G + L-4-Hydroxyphenylglycyl-L-arginine (R10880). Catalysed by MbtH protein: mbtH (MSAS_15360).
  Thiamin monophosphate <=> Thiamine. Thiamin monophosphate + H2O <=> Thiamine + Orthophosphate (R02135, EC 3.1.3.100). Catalysed by ribosome biogenesis GTPase / thiamine phosphate phosphatase: MSAS_48810.
  2-trans,6-trans-Farnesal <=> Farnesoic acid. 2-trans,6-trans-Farnesal + NAD+ + H2O <=> Farnesoic acid + NADH + H+ (R08146, EC 1.2.1.3). Catalysed by aldehyde dehydrogenase (NAD+): MSAS_15580, MSAS_17620, MSAS_18120, aldA_1, aldA_2, MSAS_25960, aldA_3, MSAS_36790, MSAS_38010, MSAS_46230, MSAS_51610, MSAS_56010.
  E-Phenylitaconyl-CoA <=> (2S)-[(R)-Hydroxy(phenyl)methyl]succinyl-CoA. E-Phenylitaconyl-CoA + H2O <=> (2S)-[(R)-Hydroxy(phenyl)methyl]succinyl-CoA (R05599, EC 4.2.1.180). Catalysed by (E)-benzylidenesuccinyl-CoA hydratase: MSAS_08870.
  Nicotinate <=> 6-Hydroxynicotinate. Nicotinate + H2O + 2 Ferricytochrome <=> 6-Hydroxynicotinate + 2 Ferrocytochrome + 2 H+ (R09473, EC 1.17.2.1). Catalysed by nicotinate dehydrogenase subunit A: MSAS_40510.
  L-Threonine <=> 2-Oxobutanoate. L-Threonine <=> 2-Oxobutanoate + Ammonia (R00996, EC 4.3.1.19). Catalysed by threonine dehydratase: ilvA (MSAS_03460).
  (2R)-3-Sulfolactate <=> 3-Sulfopyruvate. (2R)-3-Sulfolactate + NAD+ <=> 3-Sulfopyruvate + NADH + H+ (R07136, EC 1.1.1.37). Catalysed by malate dehydrogenase: mdh.
  Sedoheptulose 7-phosphate <=> D-glycero-beta-D-manno-Heptose 7-phosphate (R05645, EC 5.3.1.28). Catalysed by D-sedoheptulose 7-phosphate isomerase: gmhA (MSAS_54430).
  Homogentisate <=> 4-Maleylacetoacetate. Homogentisate + Oxygen <=> 4-Maleylacetoacetate (R02519, EC 1.13.11.5). Catalysed by homogentisate 1,2-dioxygenase: hmgA_1 (MSAS_17300), hmgA_2 (MSAS_50790).
  Propanoyl-CoA <=> Propenoyl-CoA. Propanoyl-CoA + Oxygen <=> Propenoyl-CoA + Hydrogen peroxide (R12356, EC 1.3.3.6). Catalysed by acyl-CoA oxidase: MSAS_14710.
  3-Oxopropanoate <=> Acetyl-CoA. 3-Oxopropanoate + CoA + NAD+ <=> Acetyl-CoA + CO2 + NADH + H+ (R00705, EC 1.2.1.18, 1.2.1.27). Catalysed by malonate-semialdehyde dehydrogenase (acetylating) / methylmalonate-semialdehyde dehydrogenase: mmsA_1 (MSAS_30840), mmsA_2 (MSAS_35590), mmsA_3 (MSAS_45630).
  3-Oxopropanoate <=> Acetyl-CoA. 3-Oxopropanoate + CoA + NADP+ <=> Acetyl-CoA + CO2 + NADPH + H+ (R00706, EC 1.2.1.18). Catalysed by malonate-semialdehyde dehydrogenase (acetylating) / methylmalonate-semialdehyde dehydrogenase: mmsA_1, mmsA_2, mmsA_3.
  O-Phospho-L-homoserine <=> L-Threonine. O-Phospho-L-homoserine + H2O <=> L-Threonine + Orthophosphate (R01466, EC 4.2.3.1). Catalysed by threonine synthase: thrC (MSAS_19650).
  p-Cumate <=> cis-2,3-Dihydroxy-2,3-dihydro-p-cumate. p-Cumate + Oxygen + NADH + H+ <=> cis-2,3-Dihydroxy-2,3-dihydro-p-cumate + NAD+ (R05247, EC 1.14.12.25). Catalysed by p-cumate 2,3-dioxygenase subunit alpha: MSAS_43630; p-cumate 2,3-dioxygenase subunit beta: MSAS_43620; p-cumate 2,3-dioxygenase ferredoxin component: hcaC (MSAS_43600).
  cis-2,3-Dihydroxy-2,3-dihydro-p-cumate <=> 2,3-Dihydroxy-p-cumate. cis-2,3-Dihydroxy-2,3-dihydro-p-cumate + NAD+ <=> 2,3-Dihydroxy-p-cumate + NADH + H+ (R05240, EC 1.3.1.58). Catalysed by 2,3-dihydroxy-2,3-dihydro-p-cumate dehydrogenase: benD (MSAS_43610).
  2,3-Dihydroxy-p-cumate <=> 2-Hydroxy-3-carboxy-6-oxo-7-methylocta-2,4-dienoate. 2,3-Dihydroxy-p-cumate + Oxygen <=> 2-Hydroxy-3-carboxy-6-oxo-7-methylocta-2,4-dienoate (R05248, EC 1.13.11.-). Catalysed by 2,3-dihydroxy-p-cumate/2,3-dihydroxybenzoate 3,4-dioxygenase: MSAS_43640.
  2-Hydroxycyclohexane-1-carbonyl-CoA <=> 2-Oxocyclohexane-1-carbonyl-CoA. 2-Hydroxycyclohexane-1-carbonyl-CoA + NAD+ <=> 2-Oxocyclohexane-1-carbonyl-CoA + NADH + H+ (R05582, EC 1.1.1.-). Catalysed by 2-hydroxycyclohexanecarboxyl-CoA dehydrogenase: MSAS_15830, MSAS_25970, MSAS_40310.
  Acetoacetate <=> Acetone. Acetoacetate <=> Acetone + CO2 (R01366, EC 4.1.1.4). Catalysed by acetoacetate decarboxylase: adc (MSAS_14200).
  (Z)-3-Ureidoacrylate peracid <=> (Z)-3-Peroxyaminoacrylate. (Z)-3-Ureidoacrylate peracid + H2O <=> (Z)-3-Peroxyaminoacrylate + Carbamate (R09947, EC 3.5.1.110). Catalysed by ureidoacrylate peracid hydrolase: MSAS_31530.
  L-Serine <=> Pyruvate. L-Serine <=> Pyruvate + Ammonia (R00220, EC 4.3.1.19). Catalysed by threonine dehydratase: ilvA.
  3-Aminopropanal <=> beta-Alanine. 3-Aminopropanal + NAD+ + H2O <=> beta-Alanine + NADH + H+ (R00904, EC 1.2.1.3). Catalysed by aldehyde dehydrogenase (NAD+): MSAS_15580, MSAS_17620, MSAS_18120, aldA_1, aldA_2, MSAS_25960, aldA_3, MSAS_36790, MSAS_38010, MSAS_46230, MSAS_51610, MSAS_56010.
  8-Amino-7-(carboxyamino)nonanoate <=> Dethiobiotin. 8-Amino-7-(carboxyamino)nonanoate + ATP <=> Dethiobiotin + ADP + Orthophosphate (R12934, EC 6.3.3.3). Catalysed by dethiobiotin synthetase: bioD.
  1D-myo-Inositol 3-phosphate <=> myo-Inositol. 1D-myo-Inositol 3-phosphate + H2O <=> myo-Inositol + Orthophosphate (R01187, EC 3.1.3.25). Catalysed by myo-inositol-1(or 4)-monophosphatase: impA (MSAS_03800), MSAS_34320, suhB (MSAS_55910).
  2-Oxo-2,3-dihydrofuran-5-acetate <=> 3-Oxoadipate. 2-Oxo-2,3-dihydrofuran-5-acetate + H2O <=> 3-Oxoadipate (R02991, EC 3.1.1.24). Catalysed by 3-oxoadipate enol-lactonase: MSAS_37860.
  sn-Glycerol 3-phosphate <=> 1-Acyl-sn-glycerol 3-phosphate. sn-Glycerol 3-phosphate + Acyl-CoA <=> 1-Acyl-sn-glycerol 3-phosphate + CoA (R00851, EC 2.3.1.15). Catalysed by glycerol-3-phosphate O-acyltransferase: plsB1 (MSAS_03380), plsB (MSAS_16940).
  1-Acyl-sn-glycerol 3-phosphate <=> Phosphatidate. Phosphatidate + CoA <=> 1-Acyl-sn-glycerol 3-phosphate + Acyl-CoA (R02241, EC 2.3.1.51). Catalysed by 1-acyl-sn-glycerol-3-phosphate acyltransferase: MSAS_11280.
  1,2-Diacyl-sn-glycerol <=> Triacylglycerol. Triacylglycerol + CoA <=> 1,2-Diacyl-sn-glycerol + Acyl-CoA (R02251, EC 2.3.1.20). Catalysed by wax synthase / diacylglycerol O-acyltransferase: MSAS_00360, MSAS_00370, MSAS_01940, MSAS_05620, MSAS_06350, MSAS_11870, MSAS_16960, MSAS_31620, MSAS_37950, MSAS_46710, tgs3 (MSAS_48670), tgs1 (MSAS_49990); diacylglycerol O-acyltransferase / trehalose O-mycolyltransferase / mycolyltransferase Ag85: fbpB, fbpA, fbpC.
  2,5-Dioxopentanoate <=> 2-Oxoglutarate. 2,5-Dioxopentanoate + NADP+ + H2O <=> 2-Oxoglutarate + NADPH + H+ (R00264, EC 1.2.1.3). Catalysed by aldehyde dehydrogenase (NAD+): MSAS_15580, MSAS_17620, MSAS_18120, aldA_1, aldA_2, MSAS_25960, aldA_3, MSAS_36790, MSAS_38010, MSAS_46230, MSAS_51610, MSAS_56010.
  Sedoheptulose 7-phosphate <=> D-glycero-alpha-D-manno-Heptose 7-phosphate (R09769, EC 5.3.1.28). Catalysed by D-sedoheptulose 7-phosphate isomerase: gmhA.
  Toluene <=> Benzyl alcohol. Benzyl alcohol + 2 Oxidized ferredoxin + H2O <=> Toluene + Oxygen + 2 Reduced ferredoxin + 2 H+ (R02550, EC 1.14.13.-). Catalysed by toluene monooxygenase system protein A: MSAS_06380; toluene monooxygenase system protein B: MSAS_06390; toluene monooxygenase system ferredoxin subunit: MSAS_06400; toluene monooxygenase system protein D: MSAS_06410; toluene monooxygenase system protein E: MSAS_06420.
  L-Arogenate <=> L-Phenylalanine. L-Arogenate <=> L-Phenylalanine + H2O + CO2 (R00691, EC 4.2.1.51, 4.2.1.91). Catalysed by cyclohexadienyl dehydratase: MSAS_19920; prephenate dehydratase: pheA.
  L-Glutamate 5-semialdehyde <=> L-Glutamate. L-Glutamate 5-semialdehyde + NADP+ + H2O <=> L-Glutamate + NADPH + H+ (R13148, EC 1.2.1.88). Catalysed by 1-pyrroline-5-carboxylate dehydrogenase: rocA (MSAS_20970).
  Betaine aldehyde <=> Betaine. Betaine aldehyde + NAD+ + H2O <=> Betaine + NADH + 2 H+ (R02565, EC 1.2.1.8). Catalysed by betaine-aldehyde dehydrogenase: MSAS_17330, MSAS_30810, betB (MSAS_40810).
  Betaine aldehyde <=> Betaine. Betaine aldehyde + NADP+ + H2O <=> Betaine + NADPH + 2 H+ (R02566, EC 1.2.1.8). Catalysed by betaine-aldehyde dehydrogenase: MSAS_17330, MSAS_30810, betB.
  UDP-N-acetyl-D-mannosamine <=> UDP-N-acetyl-D-mannosaminouronate. UDP-N-acetyl-D-mannosamine + 2 NAD+ + H2O <=> UDP-N-acetyl-D-mannosaminouronate + 2 NADH + 2 H+ (R03317, EC 1.1.1.336). Catalysed by UDP-N-acetyl-D-mannosaminuronic acid dehydrogenase: MSAS_02890.
  UDP-alpha-D-galactose <=> UDP-alpha-D-galactofuranose (R00505, EC 5.4.99.9). Catalysed by UDP-galactopyranose mutase: glf (MSAS_32550).
  Hexadecanoic acid <=> Palmitoyl-CoA. ATP + Hexadecanoic acid + CoA <=> AMP + Palmitoyl-CoA + Diphosphate (R01280, EC 6.2.1.3). Catalysed by long-chain-fatty-acid---CoA ligase: MSAS_00300, MSAS_11330, MSAS_15710, MSAS_24790, MSAS_28040, MSAS_31640, MSAS_47030.
  Ubiquinone + NADH + H+ => Ubiquinol + NAD+. Ubiquinone + NADH + H+ + 4 H+ <=> Ubiquinol + NAD+ + 4 H+ (R11945, EC 7.1.1.2). Catalysed by NADH-quinone oxidoreductase subunit A: nuoA (MSAS_50680); NADH-quinone oxidoreductase subunit B: nuoB (MSAS_50670); NADH-quinone oxidoreductase subunit C: nuoC (MSAS_50660); NADH-quinone oxidoreductase subunit D: nuoD (MSAS_50650); NADH-quinone oxidoreductase subunit E: nuoE (MSAS_50640); NADH-quinone oxidoreductase subunit F: nuoF (MSAS_50630); NADH-quinone oxidoreductase subunit G: nuoG (MSAS_50620); NADH-quinone oxidoreductase subunit H: nuoH (MSAS_50610); NADH-quinone oxidoreductase subunit I: nuoI (MSAS_50600); NADH-quinone oxidoreductase subunit J: nuoJ (MSAS_50590); NADH-quinone oxidoreductase subunit K: nuoK (MSAS_50580); NADH-quinone oxidoreductase subunit L: nuoL_1 (MSAS_22690), nuoL_2 (MSAS_50570); NADH-quinone oxidoreductase subunit M: nuoM_1 (MSAS_22680), nuoM_2 (MSAS_50560); NADH-quinone oxidoreductase subunit N: nuoN (MSAS_50550).
  D-Ribose 5-phosphate <=> 5-Phospho-alpha-D-ribose 1-diphosphate. ATP + D-Ribose 5-phosphate <=> AMP + 5-Phospho-alpha-D-ribose 1-diphosphate (R01049, EC 2.7.6.1). Catalysed by ribose-phosphate pyrophosphokinase: prs_1 (MSAS_14020), prs_2 (MSAS_23310).
  D-Ribose 5-phosphate + D-Glyceraldehyde 3-phosphate + L-Glutamine <=> Pyridoxal phosphate. D-Ribose 5-phosphate + D-Glyceraldehyde 3-phosphate + L-Glutamine <=> Pyridoxal phosphate + L-Glutamate + 3 H2O + Orthophosphate (R10089, EC 4.3.3.6). Catalysed by pyridoxal 5'-phosphate synthase pdxS subunit: pdxS (MSAS_00590); pyridoxal 5'-phosphate synthase pdxT subunit: pdxT (MSAS_00610).
  2-Oxoadipate <=> Glutaryl-CoA. 2-Oxoadipate + CoA + NAD+ <=> Glutaryl-CoA + CO2 + NADH + H+ (R01933, EC 1.2.1.-). Catalysed by dihydrolipoyl dehydrogenase: lpdC; 2-oxoglutarate dehydrogenase E2 component (dihydrolipoamide succinyltransferase): MSAS_43410.
  Malonyl-[acyl-carrier protein] + Hexadecanoyl-[acp] <=> 3-Oxostearoyl-[acp]. Hexadecanoyl-[acp] + Malonyl-[acyl-carrier protein] <=> 3-Oxostearoyl-[acp] + Acyl-carrier protein + CO2 (R07762, EC 2.3.1.-). Catalysed by fatty acid synthase, bacteria type: MSAS_18070.
  3-Oxostearoyl-[acp] <=> (3R)-3-Hydroxyoctadecanoyl-[acyl-carrier protein]. 3-Oxostearoyl-[acp] + NADPH + H+ <=> (3R)-3-Hydroxyoctadecanoyl-[acyl-carrier protein] + NADP+ (R07763, EC 1.1.1.100, 2.3.1.-). Catalysed by 3-oxoacyl-[acyl-carrier protein] reductase: MSAS_10160, fabG_2, MSAS_18910, fabG2, MSAS_23650, MSAS_26380, MSAS_29020, MSAS_30780, MSAS_31730, MSAS_35470, fabG4, MSAS_45010, fabG_3, MSAS_56940; fatty acid synthase, bacteria type: MSAS_18070.
  (3R)-3-Hydroxyoctadecanoyl-[acyl-carrier protein] <=> (2E)-Octadecenoyl-[acp]. (3R)-3-Hydroxyoctadecanoyl-[acyl-carrier protein] <=> (2E)-Octadecenoyl-[acp] + H2O (R07764, EC 2.3.1.-). Catalysed by fatty acid synthase, bacteria type: MSAS_18070.
  (2E)-Octadecenoyl-[acp] <=> Octadecanoyl-[acyl-carrier protein]. (2E)-Octadecenoyl-[acp] + NADH + H+ <=> Octadecanoyl-[acyl-carrier protein] + NAD+ (R07765, EC 1.3.1.9, 2.3.1.-). Catalysed by enoyl-[acyl-carrier protein] reductase II: MSAS_08240; fatty acid synthase, bacteria type: MSAS_18070.
  Retinol <=> Retinal. Retinol + NAD+ <=> Retinal + NADH + H+ (R02124, EC 1.1.1.1). Catalysed by S-(hydroxymethyl)glutathione dehydrogenase / alcohol dehydrogenase: adhB (MSAS_27710); alcohol dehydrogenase, propanol-preferring: adhA (MSAS_07320).
  CoA <=> Acyl-carrier protein. CoA + Apo-[acyl-carrier protein] <=> Adenosine 3',5'-bisphosphate + Acyl-carrier protein (R01625, EC 2.7.8.7). Catalysed by holo-[acyl-carrier protein] synthase: acpS (MSAS_18060); enterobactin synthetase component D / holo-[acyl-carrier protein] synthase: MSAS_55050.
  Acyl-carrier protein <=> Pantetheine 4'-phosphate. Acyl-carrier protein + H2O <=> Pantetheine 4'-phosphate + Apo-[acyl-carrier protein] (R01623, EC 3.1.4.14). Catalysed by [acyl-carrier-protein] phosphodiesterase: MSAS_55040.
  Pantetheine 4'-phosphate <=> Dephospho-CoA. Dephospho-CoA + H2O <=> Pantetheine 4'-phosphate + AMP (R03036, EC 3.6.1.9). Catalysed by nucleoside triphosphate diphosphatase: MSAS_23260.
  Hexadecanoyl-[acp] <=> Hexadecenoyl-[acyl-carrier protein]. Hexadecanoyl-[acp] + 2 Reduced ferredoxin + Oxygen + 2 H+ <=> Hexadecenoyl-[acyl-carrier protein] + 2 Oxidized ferredoxin + 2 H2O (R08161, EC 1.14.19.2). Catalysed by acyl-[acyl-carrier protein] desaturase: desA1_1 (MSAS_15880), desA1_2 (MSAS_26970); acyl-[acyl-carrier protein] desaturase: desA2 (MSAS_22340).
  Hexadecanoyl-[acp] <=> Palmitoyl-CoA. Hexadecanoyl-[acp] + CoA <=> Palmitoyl-CoA + Acyl-carrier protein (R10700, EC 2.3.1.-). Catalysed by fatty acid synthase, bacteria type: MSAS_18070.
  Acetoacetyl-CoA <=> Acetoacetate. Succinyl-CoA + Acetoacetate <=> Succinate + Acetoacetyl-CoA (R00410, EC 2.8.3.5). Catalysed by 3-oxoacid CoA-transferase subunit A: MSAS_17870; 3-oxoacid CoA-transferase subunit B: MSAS_17860, MSAS_33040.
  Acetoacetyl-CoA <=> Acetoacetate. ATP + Acetoacetate + CoA <=> AMP + Diphosphate + Acetoacetyl-CoA (R01357, EC 6.2.1.16). Catalysed by acetoacetyl-CoA synthetase: MSAS_40490.
  Acetoacetyl-CoA <=> (S)-3-Hydroxybutanoyl-CoA. (S)-3-Hydroxybutanoyl-CoA + NADP+ <=> Acetoacetyl-CoA + NADPH + H+ (R01976, EC 1.1.1.157). Catalysed by 3-hydroxybutyryl-CoA dehydrogenase: MSAS_14190, fadB2, MSAS_48850.
  (S)-3-Hydroxybutanoyl-CoA <=> (R)-3-Hydroxybutanoyl-CoA (R03276, EC 5.1.2.3). Catalysed by 3-hydroxyacyl-CoA dehydrogenase / enoyl-CoA hydratase / 3-hydroxybutyryl-CoA epimerase: fadB.
  3-Oxopropanoate <=> beta-Alanine. beta-Alanine + 2-Oxoglutarate <=> 3-Oxopropanoate + L-Glutamate (R00908, EC 2.6.1.19, 2.6.1.55). Catalysed by 4-aminobutyrate aminotransferase / (S)-3-amino-2-methylpropionate transaminase / 5-aminovalerate transaminase: gabT; taurine---2-oxoglutarate transaminase: MSAS_30850.
  Propanoyl-CoA <=> Propanoyl phosphate. Propanoyl-CoA + Orthophosphate <=> Propanoyl phosphate + CoA (R00921, EC 2.3.1.8). Catalysed by phosphate acetyltransferase: pta.
  Propanoyl-CoA <=> 2-Methylacetoacetyl-CoA. Propanoyl-CoA + Acetyl-CoA <=> CoA + 2-Methylacetoacetyl-CoA (R00927, EC 2.3.1.16). Catalysed by acetyl-CoA acyltransferase: MSAS_13520, MSAS_21510, MSAS_26220, fadA_2, MSAS_48790, ltp1_1.
  2,5-Dichloro-4-oxohex-2-enedioate <=> 2,5-Dichloro-carboxymethylenebut-2-en-4-olide. 2,5-Dichloro-carboxymethylenebut-2-en-4-olide + H2O <=> 2,5-Dichloro-4-oxohex-2-enedioate (R06835, EC 3.1.1.45). Catalysed by carboxymethylenebutenolidase: MSAS_10100, MSAS_22980, MSAS_55380.
  L-Glutamate <=> L-Glutamine. L-Glutamine + H2O <=> L-Glutamate + Ammonia (R00256, EC 3.5.1.2, 6.3.5.5). Catalysed by carbamoyl-phosphate synthase large subunit: carB; carbamoyl-phosphate synthase small subunit: carA; phosphoribosylformylglycinamidine synthase subunit PurQ / glutaminase: purQ.
  L-Glutamate <=> D-Glutamate (R00260, EC 5.1.1.3). Catalysed by glutamate racemase: murI (MSAS_19210).
  2-Oxoglutarate <=> L-Glutamate. 2 L-Glutamate + NADP+ <=> L-Glutamine + 2-Oxoglutarate + NADPH + H+ (R00114, EC 1.4.1.13). Catalysed by glutamate synthase (NADPH) large chain: gltB; glutamate synthase (NADPH) small chain: gltD.
  L-Glutamate <=> (S)-1-Pyrroline-5-carboxylate. (S)-1-Pyrroline-5-carboxylate + NAD+ + 2 H2O <=> L-Glutamate + NADH + H+ (R00707, EC 1.2.1.88). Catalysed by 1-pyrroline-5-carboxylate dehydrogenase: rocA.
  2-Oxoglutarate <=> L-Glutamate. L-Glutamate + NAD+ + H2O <=> 2-Oxoglutarate + Ammonia + NADH + H+ (R00243, EC 1.4.1.2). Catalysed by glutamate dehydrogenase: gdh_1 (MSAS_16900).
  Glycine + 2-Oxoglutarate <=> Glyoxylate + L-Glutamate. Glycine + H2O + Oxygen <=> Glyoxylate + Ammonia + Hydrogen peroxide (R00366, EC 1.4.3.3). Catalysed by D-amino-acid oxidase: aao_1 (MSAS_07960), aao_2 (MSAS_18330).
  Glyoxylate <=> 2-Hydroxy-3-oxopropanoate. 2 Glyoxylate <=> 2-Hydroxy-3-oxopropanoate + CO2 (R00013, EC 4.1.1.47). Catalysed by tartronate-semialdehyde synthase: gcl (MSAS_49330).
  L-erythro-4-Hydroxyglutamate <=> L-1-Pyrroline-3-hydroxy-5-carboxylate. L-1-Pyrroline-3-hydroxy-5-carboxylate + NAD+ + 2 H2O <=> L-erythro-4-Hydroxyglutamate + NADH + H+ (R04444, EC 1.2.1.88). Catalysed by 1-pyrroline-5-carboxylate dehydrogenase: rocA.
  L-erythro-4-Hydroxyglutamate <=> L-1-Pyrroline-3-hydroxy-5-carboxylate. L-1-Pyrroline-3-hydroxy-5-carboxylate + NADP+ + 2 H2O <=> L-erythro-4-Hydroxyglutamate + NADPH + H+ (R04445, EC 1.2.1.88). Catalysed by 1-pyrroline-5-carboxylate dehydrogenase: rocA.
  L-erythro-4-Hydroxyglutamate <=> L-4-Hydroxyglutamate semialdehyde. L-erythro-4-Hydroxyglutamate + NADH + H+ <=> L-4-Hydroxyglutamate semialdehyde + NAD+ + H2O (R05051, EC 1.2.1.88). Catalysed by 1-pyrroline-5-carboxylate dehydrogenase: rocA.
  Glyoxylate <=> Glycolate. Glycolate + Acceptor <=> Glyoxylate + Reduced acceptor (R00476, EC 1.1.99.14). Catalysed by glycolate dehydrogenase FAD-linked subunit: MSAS_12690, MSAS_20310, MSAS_37050, MSAS_49360.
  Hydroxypyruvate <=> 2-Hydroxy-3-oxopropanoate (R01394, EC 5.3.1.22). Catalysed by hydroxypyruvate isomerase: MSAS_49350.
  alpha-Aminopropiononitrile <=> Alanine. alpha-Aminopropiononitrile + 2 H2O <=> Alanine + Ammonia (R03542, EC 3.5.5.1). Catalysed by nitrilase: MSAS_35530.
  gamma-Amino-gamma-cyanobutanoate <=> Glutamate. gamma-Amino-gamma-cyanobutanoate + 2 H2O <=> Glutamate + Ammonia (R01887, EC 3.5.5.1). Catalysed by nitrilase: MSAS_35530.
  Pyruvate <=> (S)-Lactate. (S)-Lactate + 2 Ferricytochrome c <=> Pyruvate + 2 Ferrocytochrome c + 2 H+ (R00196, EC 1.1.2.3). Catalysed by L-lactate dehydrogenase (cytochrome): lldD2 (MSAS_07460).
  (S)-Lactate <=> Acetate. (S)-Lactate + Oxygen <=> Acetate + CO2 + H2O (R00319, EC 1.13.12.4). Catalysed by lactate 2-monooxygenase: MSAS_53980.
  Acetate <=> Acetyl adenylate. ATP + Acetate <=> Diphosphate + Acetyl adenylate (R00316, EC 6.2.1.1). Catalysed by acetyl-CoA synthetase: acsA_1, acsA_2.
  Acetyl adenylate <=> Acetyl-CoA. Acetyl adenylate + CoA <=> AMP + Acetyl-CoA (R00236, EC 6.2.1.1). Catalysed by acetyl-CoA synthetase: acsA_1, acsA_2.
  Acetaldehyde <=> Acetate. Acetaldehyde + NAD+ + H2O <=> Acetate + NADH + H+ (R00710, EC 1.2.1.3). Catalysed by aldehyde dehydrogenase (NAD+): MSAS_15580, MSAS_17620, MSAS_18120, aldA_1, aldA_2, MSAS_25960, aldA_3, MSAS_36790, MSAS_38010, MSAS_46230, MSAS_51610, MSAS_56010.
  Acetaldehyde <=> Acetate. Acetaldehyde + NADP+ + H2O <=> Acetate + NADPH + H+ (R00711, EC 1.2.1.-). Catalysed by aldehyde dehydrogenase: MSAS_41820.
